Pyruvate metabolism in Gardnerella vaginalis 55152
Subsystem of 698955.3 (emmamglass/Gardnerella_Pangenome), a genome-scale metabolic model of Gardnerella vaginalis 55152. It holds 4 reactions and 4 genes.
The model file names no subsystems; reactions are grouped by the subsystem or pathway that their identifiers have in BiGG, VMH, KEGG or MetaCyc, so a group may be only a fragment of its pathway.
Identifiers like hde:HDEF_2129 are KEGG genes, often of other species, which seem to stand in for this genome's matching genes.

1. Glyoxalase Ii (rxn33079_c), EC 3.1.2.6
   (R)-S-Lactoylglutathione + H2O <=> GSH + D-Lactate + H+  (cytosol)
   Genes: hde:HDEF_2129

2. NTP:pyruvate O2-phosphotransferase (rxn01667_c), EC 2.7.1.40
   NTP + Pyruvate <=> NDP + Phosphoenolpyruvate + H+  (cytosol)
   Genes: gvh:HMPREF9231_0596

3. Phosphoenolpyruvate Carboxylase (rxn32421_c), EC 4.1.1.31
   H2O + CO2 + Phosphoenolpyruvate <=> Oxaloacetate + Phosphate + H+  (cytosol)
   Genes: gvh:HMPREF9231_0029

4. Pyruvate Formate Lyase (rxn34258_c), EC 2.3.1.54
   CoA + Pyruvate <=> Acetyl-CoA + Formate  (cytosol)
   Genes: gvg:HMPREF0421_20633

Genes: gvh:HMPREF9231_0029, hde:HDEF_2129, gvh:HMPREF9231_0596, gvg:HMPREF0421_20633